Glutathione metabolism in Escherichia coli KTE17
Subsystem of AGORA2 Escherichia coli KTE17, a genome-scale metabolic model of Escherichia coli KTE17, version 2.01. It holds 12 reactions and 22 genes.

1. Alanyl Aminopeptidase (Cys-Gly) (AMPTASECG), EC 3.4.11.1, 3.4.11.2, 3.4.11.23, 3.4.13.-, 3.4.13.18
   L-cysteinylglycine + H2O => L-cysteine + Glycine  (cytosol)
   Genes: (WP_001524021.1 or WE1_RS18835) or WE1_RS20355 or WE1_RS08410 or WE1_RS15515 or WE1_RS18375 or WE1_RS16015 or WE1_RS07825 or (WE1_RS20045 or WE1_RS16015)

2. Gamma-Glutamylcysteine Synthetase (GLUCYS), EC 6.3.2.2
   ATP + L-cysteine + L-glutamate => ADP + gamma-L-Glutamyl-L-cysteine + H+ + phosphate  (cytosol)
   Genes: WP_001130670.1 or WP_000611804.1 or WE1_RS07230

3. Glutathione Synthetase (GTHS), EC 6.3.2.3
   ATP + gamma-L-Glutamyl-L-cysteine + Glycine => ADP + Reduced glutathione + H+ + phosphate  (cytosol)
   Genes: WE1_RS05845 or WP_000593260.1

4. Glutathione: 15-HPETE oxidoreductase (GOR)
   15(S)-HPETE(1-) + 2 Reduced glutathione <=> Oxidized glutathione + H2O + (15S)-15-Hydroxy-5,8,11-cis-13-trans-eicosatetraenoate  (cytosol)
   Genes: WP_001154187.1 or WE1_RS12110

5. glutathione disulfide reductase (GTHRD), EC 1.8.1.7
   2 Reduced glutathione + NADP+ <=> Oxidized glutathione + H+ + NADPH  (cytosol)
   Genes: WE1_RS03005

6. Glutathione Peroxidase (GTHP), EC 1.11.1.9
   2 Reduced glutathione + Hydrogen peroxide => Oxidized glutathione + 2 H2O  (cytosol)
   Genes: (WE1_RS12110 or WP_001154187.1) or (WP_001154187.1 or WE1_RS12110)

7. Glutathione:poly(4-glutamyl-cysteinyl)glycine 4-glutamylcysteinyltransferase (PGCGGCT)
   (gamma-Glutamylcysteine)n-glycine + Reduced glutathione <=> [Glu(-Cys)]n+1-Gly + Glycine  (cytosol)
   Genes: WP_001525849.1

8. 5-Oxoproline Amidohydrolase (ATP-Hydrolysing) (Ir) (OPAHir), EC 3.5.2.9
   5-oxoprolinate + ATP + 2 H2O => ADP + L-glutamate + H+ + phosphate  (cytosol)
   Genes: WE1_RS05890 or WP_000105562.1

9. (5-Glutamyl)-peptide:amino-acid 5-glutamyltransferase (5GLUP5T1), EC 2.3.2.2
   L-3-Cyanoalanine + L-glutamate + H+ <=> gamma-Glutamyl-beta-cyanoalanine + H2O  (cytosol)
   Genes: WE1_RS03285

10. (5-Glutamyl)-peptide:amino-acid 5-glutamyltransferase (5GLUP5T2), EC 2.3.2.2
   L-3-Cyanoalanine + L-glutamate + 2 H+ => gamma-Glutamyl-3-aminopropiononitrile + CO2 + H2O  (cytosol)
   Genes: WE1_RS03285

11. Gamma-glutamyltransferase (GGTA), EC 2.3.2.2
   L-cysteinylglycine + L-glutamate => Reduced glutathione + H2O  (cytosol)
   Genes: WE1_RS03285

12. trypanothione:hydroperoxide oxidoreductase (TPTHOR)
   N1,N8-Bis(glutathionyl)spermidine + Hydroperoxide <=> H2O + ROH + Trypanothione disulfide  (cytosol)
   Genes: WP_001525309.1